C_acetobutylicum (DriesClose/Validation-PaRMMoSaHN): L-lysine biosynthesis I
Organism: an organism or community that the file does not name
8 reactions and 11 genes.

1. ATP:L-aspartate 4-phosphotransferase, EC 2.7.2.4
   ATP + L-Aspartate <=> ADP + 4-Phospho-L-aspartate  (cytosol)
   Genes: BCPNCO_09345
   KEGG R00480; MetaNetX MNXR96085

2. L-Aspartate-4-semialdehyde:NADP+ oxidoreductase (phosphorylating), EC 1.2.1.11
   Phosphate + NADP + L-Aspartate4-semialdehyde <=> H+ + NADPH + 4-Phospho-L-aspartate  (cytosol)
   Genes: BCPNCO_00135 or BCPNCO_03090
   KEGG R02291; MetaNetX MNXR96039

3. L-Aspartate-4-semialdehyde hydro-lyase (adding pyruvate and cyclizing), EC 4.3.3.7, 4.2.1.52
   Pyruvate + L-Aspartate4-semialdehyde => H2O + H+ + (2S,4S)-4-Hydroxy-2,3,4,5-tetrahydrodipicolinate  (cytosol)
   Genes: BCPNCO_12175 or BCPNCO_18405

4. 2,3,4,5-Tetrahydrodipicolinate:NAD+ oxidoreductase, EC 1.17.1.8, 1.3.1.26
   H+ + NADH + (2S,4S)-4-Hydroxy-2,3,4,5-tetrahydrodipicolinate => H2O + NAD + tetrahydrodipicolinate  (cytosol)
   Genes: BCPNCO_12180

5. 2,3,4,5-Tetrahydrodipicolinate:NADP+ oxidoreductase, EC 1.17.1.8, 1.3.1.26
   H+ + NADPH + (2S,4S)-4-Hydroxy-2,3,4,5-tetrahydrodipicolinate => H2O + NADP + tetrahydrodipicolinate  (cytosol)
   Genes: BCPNCO_12180

6. LL-2,6-Diaminoheptanedioate 2-epimerase, EC 5.1.1.7
   LL-2,6-Diaminopimelate <=> meso-2,6-Diaminopimelate  (cytosol)
   Genes: BCPNCO_13350
   KEGG R02735; MetaNetX MNXR97143

7. meso-2,6-diaminoheptanedioate carboxy-lyase (L-lysine-forming), EC 4.1.1.20
   H+ + meso-2,6-Diaminopimelate => CO2 + L-Lysine  (cytosol)
   Genes: BCPNCO_03280
   KEGG R00451; MetaNetX MNXR97141

8. N-Succinyl-L-2,6-diaminoheptanedioate:2-oxoglutarate amino-transferase, EC 2.6.1.17
   2-Oxoglutarate + N-Succinyl-L-2,6-diaminopimelate <=> L-Glutamate + N-Succinyl-L-2-amino-6-oxopimelate  (cytosol)
   Genes: BCPNCO_02075 or BCPNCO_07445 or BCPNCO_12225
   KEGG R04475; MetaNetX MNXR104301

Genes: BCPNCO_03280, BCPNCO_09345, BCPNCO_00135, BCPNCO_03090, BCPNCO_12175, BCPNCO_18405, BCPNCO_13350, BCPNCO_12180, BCPNCO_02075, BCPNCO_07445, BCPNCO_12225